Pathway: Cyanoamino acid metabolism - Heyndrickxia coagulans DSM 1 = ATCC 7050
KEGG pathway bcoa00460
Organism: Heyndrickxia coagulans DSM 1 = ATCC 7050 (Prokaryotes > Bacteria > Bacilli > Heyndrickxia)
Genes are placed on KEGG's reference pathway by orthology. The organism may not use every step.
Class: Metabolism > Metabolism of other amino acids

Reactions
* Formamide => Ammonia. Formamide + H2O <=> Formate + Ammonia (R00524, EC 3.5.1.49). Catalysed by formamidase: amiF (BF29_1653).
* L-Asparagine => L-Aspartate. L-Asparagine + H2O <=> L-Aspartate + Ammonia (R00485, EC 3.5.1.1). Catalysed by L-asparaginase: BF29_1521.
* 3-Cyano-L-alanine => gamma-Glutamyl-beta-cyanoalanine. 3-Cyano-L-alanine + L-Glutamate <=> gamma-Glutamyl-beta-cyanoalanine + H2O (R03970, EC 2.3.2.2). Catalysed by gamma-glutamyltranspeptidase / glutathione hydrolase: BF29_3200.
* 3-Aminopropiononitrile => gamma-Glutamyl-beta-aminopropiononitrile. 3-Aminopropiononitrile + L-Glutamate <=> gamma-Glutamyl-beta-aminopropiononitrile + H2O (R03971, EC 2.3.2.2). Catalysed by gamma-glutamyltranspeptidase / glutathione hydrolase: BF29_3200.
* Glycine <=> L-Serine. 5,10-Methylenetetrahydrofolate + Glycine + H2O <=> Tetrahydrofolate + L-Serine (R00945, EC 2.1.2.1). Catalysed by glycine hydroxymethyltransferase: BF29_2049.
